Lactobacillus ultunensis DSM 16047 (Tjmoutinho/Lactobacillus): Retinol metabolism
Organism: Lactobacillus ultunensis DSM 16047
4 reactions and 3 genes.
The model file names no subsystems; reactions are grouped by the subsystem or pathway that their identifiers have in BiGG, VMH, KEGG or MetaCyc, so a group may be only a fragment of its pathway.

- Palmitoyl-CoA + Retinol ⇌ CoA + Retinol palmitate in the cytosol. Palmitoyl-CoA:retinol O-acyltransferase (EC 2.3.1.76), encoded by 525365_._3_._peg_._755.
- Retinol + Acyl-CoA ⇌ CoA + H+ + Retinyl ester in the cytosol. Acyl-CoA:retinol O-acyltransferase (EC 2.3.1.76), encoded by 525365_._3_._peg_._755.
- NAD + Retinol ⇌ NADH + H+ + Retinal in the cytosol. Retinol:NAD+ oxidoreductase (EC 1.1.1.1, 1.1.1.105), encoded by 525365_._3_._peg_._185 or 525365_._3_._peg_._8.
- Palmitoyl-CoA + 11-cis-Retinol ⇌ CoA + 11-cis-Retinyl palmitate in the cytosol. Palmitoyl-CoA:retinol O-acyltransferase (EC 2.3.1.76), encoded by 525365_._3_._peg_._755.